One subsystem of AA6 (Toepfer-Lab/C7-maize-syncom), a genome-scale metabolic model of an organism or community that the file does not name: 4 reactions and 3 genes.
The model file names no subsystems; reactions are grouped by the subsystem or pathway that their identifiers have in BiGG, VMH, KEGG or MetaCyc, so a group may be only a fragment of its pathway.

- Formaldehyde + H2O + NAD+ → Formate + 2 H+ + NADH in the cytosol. Aldehyde dehydrogenase  formaldehyde  NAD (EC 1.2.1.46), encoded by WP_079218783.1.
- Ethanolamine + Reduced FMN + O2 → Acetaldehyde + FMN C17H19N4O9P + Nitrite + 6 H+ in the cytosol. Nitronate Monooxygenase, encoded by WP_079217548.1.
- Carboxymycobactin T (R=8 carbon, final carbon is carboxyl group) [cytosol] + Iron (Fe3+) [extracellular space] → Iron(III) chelated carboxymycobactin T (R=8 carbon, final carbon is carboxyl group) [cytosol]. CMCBTFL, encoded by WP_079215480.1.
- Iron(III) chelated carboxymycobactin T (R=8 carbon, final carbon is carboxyl group) → Carboxymycobactin T (R=8 carbon, final carbon is carboxyl group) + Iron (Fe3+) + H+ in the cytosol. CMCBTFU, encoded by WP_079215480.1.

Subsystem: Redox Metabolism